Psychrobacter_cryohalolentis_S24_bc20_testmultiplegenomes (TheMEMOLab/SalmonMicrobialGenomeAtlas_SMGA): Citrate cycle (TCA cycle)
Organism: Psychrobacter cryohalolentis
11 reactions and 12 genes.
The model file names no subsystems; reactions are grouped by the subsystem or pathway that their identifiers have in BiGG, VMH, KEGG or MetaCyc, so a group may be only a fragment of its pathway.

1. S malate NAD plus oxidoreductase (R_rxn00248), EC 1.1.1.299, 1.1.1.37
   NAD+ + L-Malate <-> H+ + NADH + Oxaloacetate  (cytosol)
   Genes: Psychrobacter_cryohalolentis_S24_bc20__testmultiplegenomes.RAST.CDS.2219

2. acetyl CoA oxaloacetate C acetyltransferase thioester hydrolysing (R_rxn00256), EC 2.3.3.1, 2.3.3.16, 2.3.3.3
   H2O + Acetyl-CoA + Oxaloacetate -> H+ + CoA + Citrate  (cytosol)
   Genes: Psychrobacter_cryohalolentis_S24_bc20__testmultiplegenomes.RAST.CDS.111

3. citrate hydro lyase cis aconitate forming (R_rxn00974), EC 4.2.1.3, 4.2.1.4
   Citrate <-> H2O + Cis-Aconitate  (cytosol)
   Genes: Psychrobacter_cryohalolentis_S24_bc20__testmultiplegenomes.RAST.CDS.2564 or Psychrobacter_cryohalolentis_S24_bc20__testmultiplegenomes.RAST.CDS.819

4. isocitrate hydro lyase cis aconitate forming (R_rxn01388), EC 4.2.1.3
   Isocitrate <-> H2O + Cis-Aconitate  (cytosol)
   Genes: Psychrobacter_cryohalolentis_S24_bc20__testmultiplegenomes.RAST.CDS.2564 or Psychrobacter_cryohalolentis_S24_bc20__testmultiplegenomes.RAST.CDS.819

5. Succinate CoA ligase ADP forming (R_rxn00285), EC 6.2.1.5
   ATP + CoA + Succinate <-> ADP + Phosphate + Succinyl-CoA  (cytosol)
   Genes: Psychrobacter_cryohalolentis_S24_bc20__testmultiplegenomes.RAST.CDS.120 and Psychrobacter_cryohalolentis_S24_bc20__testmultiplegenomes.RAST.CDS.121

6. succinyl CoA enzyme N6 dihydrolipoyllysine S succinyltransferase (R_rxn01872), EC 2.3.1.61
   Succinyl-CoA + Dihydrolipoamide <-> CoA + S-Succinyldihydrolipoamide  (cytosol)
   Genes: Psychrobacter_cryohalolentis_S24_bc20__testmultiplegenomes.RAST.CDS.117

7. R03316 (R_rxn02376), EC 1.2.4.2
   3-Carboxy-1-hydroxypropyl-ThPP + Lipoamide <-> Thiamine diphosphate + S-Succinyldihydrolipoamide  (cytosol)
   Genes: Psychrobacter_cryohalolentis_S24_bc20__testmultiplegenomes.RAST.CDS.116

8. R00621 (R_rxn00441), EC 1.2.4.2
   H+ + Thiamine diphosphate + 2-Oxoglutarate -> CO2 + 3-Carboxy-1-hydroxypropyl-ThPP  (cytosol)
   Genes: Psychrobacter_cryohalolentis_S24_bc20__testmultiplegenomes.RAST.CDS.116

9. S malate hydro lyase fumarate forming (R_rxn00799), EC 4.2.1.2
   L-Malate <-> H2O + Fumarate  (cytosol)
   Genes: Psychrobacter_cryohalolentis_S24_bc20__testmultiplegenomes.RAST.CDS.2057

10. Isocitrate NADP plus oxidoreductase (R_rxn01387), EC 1.1.1.42
   NADP+ + Isocitrate <-> H+ + NADPH + Oxalatosuccinate(3-)  (cytosol)
   Genes: Psychrobacter_cryohalolentis_S24_bc20__testmultiplegenomes.RAST.CDS.348 or Psychrobacter_cryohalolentis_S24_bc20__testmultiplegenomes.RAST.CDS.350 or Psychrobacter_cryohalolentis_S24_bc20__testmultiplegenomes.RAST.CDS.349

11. oxalosuccinate carboxy lyase 2 oxoglutarate forming (R_rxn00199), EC 1.1.1.42, 4.1.1.-
   H+ + Oxalatosuccinate(3-) -> CO2 + 2-Oxoglutarate  (cytosol)
   Genes: Psychrobacter_cryohalolentis_S24_bc20__testmultiplegenomes.RAST.CDS.350 or Psychrobacter_cryohalolentis_S24_bc20__testmultiplegenomes.RAST.CDS.348 or Psychrobacter_cryohalolentis_S24_bc20__testmultiplegenomes.RAST.CDS.349

Genes: Psychrobacter_cryohalolentis_S24_bc20__testmultiplegenomes.RAST.CDS.350, Psychrobacter_cryohalolentis_S24_bc20__testmultiplegenomes.RAST.CDS.348, Psychrobacter_cryohalolentis_S24_bc20__testmultiplegenomes.RAST.CDS.349, Psychrobacter_cryohalolentis_S24_bc20__testmultiplegenomes.RAST.CDS.2219, Psychrobacter_cryohalolentis_S24_bc20__testmultiplegenomes.RAST.CDS.111, Psychrobacter_cryohalolentis_S24_bc20__testmultiplegenomes.RAST.CDS.120, Psychrobacter_cryohalolentis_S24_bc20__testmultiplegenomes.RAST.CDS.121, Psychrobacter_cryohalolentis_S24_bc20__testmultiplegenomes.RAST.CDS.116, Psychrobacter_cryohalolentis_S24_bc20__testmultiplegenomes.RAST.CDS.2057, Psychrobacter_cryohalolentis_S24_bc20__testmultiplegenomes.RAST.CDS.2564, Psychrobacter_cryohalolentis_S24_bc20__testmultiplegenomes.RAST.CDS.819, Psychrobacter_cryohalolentis_S24_bc20__testmultiplegenomes.RAST.CDS.117